# Biosynthesis of enediyne antibiotics - Pseudonocardia sp. HH130630-07
KEGG pathway phh01059
Organism: Pseudonocardia sp. HH130630-07 (Prokaryotes > Bacteria > Actinomycetota > Pseudonocardia)
The steps and any description are KEGG's general ones. This genome's genes are matched to them by orthology.
Only part of this genome's gene assignments is listed here.
Class: Metabolism > Metabolism of terpenoids and polyketides

[Reactions]
2,7-Dihydroxy-5-methyl-1-naphthoate => 2-Hydroxy-7-methoxy-5-methyl-1-naphthoate. S-Adenosyl-L-methionine + 2,7-Dihydroxy-5-methyl-1-naphthoate <=> S-Adenosyl-L-homocysteine + 2-Hydroxy-7-methoxy-5-methyl-1-naphthoate (R10963, EC 2.1.1.303). Catalysed by 2,7-dihydroxy-5-methyl-1-naphthoate 7-O-methyltransferase: AFB00_04185, AFB00_16770.
